One subsystem of AGORA2 Bifidobacterium pseudocatenulatum DSM 20438, a genome-scale metabolic model of Bifidobacterium pseudocatenulatum DSM 20438, version 2.01: 3 reactions and 2 genes.

reaction | equation | compartment | EC | gene rule | PMID
ATP:(R)-Glycerate 3-Phosphotransferase Ec:2.7.1.31 | ATP + D-glycerate → 3-Phospho-D-glycerate + ADP + proton | cytosol | 2.7.1.31 | 547043.6.peg.742 | -
Isocitrate:NADP+ Oxidoreductase (Decarboxylating) Ec:1.1.1.42 | Isocitrate + Nicotinamide adenine dinucleotide phosphate ⇌ oxalatosuccinate(3-) + proton + Nicotinamide adenine dinucleotide phosphate - reduced | cytosol | 1.1.1.42 | 547043.6.peg.1165 | -
Oxalosuccinate:NADP+ Oxidoreductase (Decarboxylating) Ec:1.1.1.42 | oxalatosuccinate(3-) + proton → 2-Oxoglutarate + Carbon dioxide | cytosol | 1.1.1.42 | 547043.6.peg.1165 | -

Subsystem: Unassigned